Glutathione metabolism in Staphylococcus aureus KLT6
Subsystem of AGORA2 Staphylococcus aureus KLT6, a genome-scale metabolic model of Staphylococcus aureus KLT6, version 2.01. It holds 6 reactions and 4 genes.

reaction | equation | compartment | EC | gene rule | PMID
(5-Glutamyl)-peptide:amino-acid 5-glutamyltransferase | L-3-Cyanoalanine + L-glutamate + proton ⇌ gamma-Glutamyl-beta-cyanoalanine + Water | cytosol | 2.3.2.2 | H059_RS1000000210420 | -
(5-Glutamyl)-peptide:amino-acid 5-glutamyltransferase | L-3-Cyanoalanine + L-glutamate + 2 proton → gamma-Glutamyl-3-aminopropiononitrile + Carbon dioxide + Water | cytosol | 2.3.2.2 | H059_RS1000000210420 | -
Alanyl Aminopeptidase (Cys-Gly) | L-cysteinylglycine + Water → L-cysteine + Glycine | cytosol | 3.4.11.1, 3.4.11.2, 3.4.11.23, 3.4.13.-, 3.4.13.18 | H059_RS1000000218555 or H059_RS1000000213725 or H059_RS1000000216735 | -
Gamma-Glutamylcysteine Synthetase | ATP + L-cysteine + L-glutamate → ADP + gamma-L-Glutamyl-L-cysteine + proton + hydrogenphosphate | cytosol | 6.3.2.2 | - | -
Glutathione Synthetase | ATP + gamma-L-Glutamyl-L-cysteine + Glycine → ADP + Reduced glutathione + proton + hydrogenphosphate | cytosol | 6.3.2.3 | - | -
Gamma-glutamyltransferase | L-cysteinylglycine + L-glutamate → Reduced glutathione + Water | cytosol | 2.3.2.2 | H059_RS1000000210420 | -